One subsystem of Gut microbiome atlas model msp_0262, a genome-scale metabolic model of Ruminococcus callidus (metagenomic species pangenome msp_0262): 22 reactions.
The model file names no subsystems; reactions are grouped by the subsystem or pathway that their identifiers have in BiGG, VMH, KEGG or MetaCyc, so a group may be only a fragment of its pathway.

reaction | equation | compartment | EC | gene rule | PMID
beta-D-Glucoside glucohydrolase | H2O + CELB => 2 beta-D-Glucose | cytosol | 3.2.1.21 | - | -
1,4-beta-D-Glucan glucohydrolase | H2O + CELB => 2 D-Glucose | cytosol | 3.2.1.74, 3.2.1.21 | - | -
Cellobiose:orthophosphate alpha-D-glucosyltransferase | Phosphate + H+ + CELB <=> D-Glucose + Glucose-1-phosphate | cytosol | 2.4.1.20 | - | -
Amylomaltase (maltotriose) | Maltose + Amylotriose <=> D-Glucose + Maltotetraose | cytosol | 2.4.1.25 | - | -
Amylomaltase (maltotetraose) | Maltose + Maltotetraose <=> D-Glucose + Maltopentaose | cytosol | 2.4.1.25 | - | -
Amylomaltase (maltopentaose) | Maltose + Maltopentaose <=> D-Glucose + Maltohexaose | cytosol | 2.4.1.25 | - | -
ADP-glucose: D-glucose 1-alpha-D-glucosyltransferase | D-Glucose + ADPglucose => ADP + TRHL | cytosol | 2.4.1.245 | - | -
Maltose alpha-D-glucosylmutase | Maltose <=> TRHL | cytosol | 5.4.99.16 | - | -
rxn11965 | H+ + TRHL + Protein N-pros-phosphohistidine => Trehalose 6-phosphate + Protein histidine | cytosol | 2.7.1.69 | - | -
Sucrose:orthophosphate alpha-D-glucosyltransferase | Phosphate + H+ + Sucrose <=> D-Fructose + Glucose-1-phosphate | cytosol | 2.4.1.7 | - | -
ATP:alpha-D-glucose-1-phosphate adenyltransferase | ATP + Glucose-1-phosphate <=> PPi + ADPglucose | cytosol | 2.7.7.27 | - | -
1,4-alpha-D-Glucan:orthophosphate alpha-D-glucosyltransferase | Phosphate + H+ + Starch <=> Glucose-1-phosphate + Amylose | cytosol | 2.4.1.1 | - | -
UDP-D-glucuronate carboxy-lyase | H+ + UDPglucuronate <=> CO2 + UDP-xylose | cytosol | 4.1.1.35 | - | -
UDPglucuronate 4-epimerase | UDPglucuronate <=> UDPgalacturonate | cytosol | 5.1.3.6 | - | -
beta-D-Glucose 1-phosphate 1,6-phosphomutase | beta-D-Glucose 1-phosphate <=> beta-D-Glucose 6-phosphate | cytosol | 5.4.2.6 | - | -
Protein-N(pai)-phosphohistidine:sugar N(pai)-phosphotransferase | H+ + Sucrose + Protein N-pros-phosphohistidine => 6-Phosphosucrose + Protein histidine | cytosol | 2.7.1.69 | - | -
Sucrose 6-phosphate fructohydrolase | H2O + 6-Phosphosucrose => D-glucose-6-phosphate + D-Fructose | cytosol | 3.2.1.26 | - | -
Cyclomaltodextrin dextrin-hydrolase (decyclizing) | H2O + Cyclomaltodextrin => Maltodextrin | cytosol | 3.2.1.54 | - | -
D-Glucoside glucohydrolase | H2O + D-Glucoside => D-Glucose + ROH | cytosol | 3.2.1.21 | - | -
1,4-alpha-D-Glucan maltohydrolase | Starch => 4 D-Glucose + Maltose | cytosol | 3.2.1.2 | - | -
alpha-D-Glucoside glucohydrolase | H2O + Maltose => 2 D-Glucose | cytosol | 3.2.1.20 | - | -
Protein-N(pai)-phosphohistidine:sugar N(pai)-phosphotransferase | H+ + Maltose + Protein N-pros-phosphohistidine => maltose-6-phosphate + Protein histidine | cytosol | 2.7.1.69 | - | -

Subsystem: Starch and sucrose metabolism